Galactose metabolism in an organism or community that the file does not name
Subsystem of Peptostreptococcus_0 (cgj-tang/MAMBO_MCMC_run), a genome-scale metabolic model of an organism or community that the file does not name. It holds 3 reactions and 4 genes.
The model file names no subsystems; reactions are grouped by the subsystem or pathway that their identifiers have in BiGG, VMH, KEGG or MetaCyc, so a group may be only a fragment of its pathway.

- NAD + Galactitol 1-phosphate ⇌ NADH + H+ + D-Tagatose 6-phosphate in the cytosol_0. Galactitol-1-phosphate:NAD oxidoreductase (EC 1.1.1.-, 1.1.1.251), encoded by (kb|g.2613.peg.1346) or (kb|g.2613.peg.1636).
- UTP + D-Galactose 1-phosphate ⇌ PPi + UDP-galactose in the cytosol_0. UTP:alpha-D-hexose-1-phosphate uridylyltransferase (EC 2.7.7.10), encoded by kb|g.2613.peg.27.
- UDP-glucose ⇌ UDP-galactose in the cytosol_0. UDPglucose 4-epimerase (EC 5.1.3.2), encoded by kb|g.2613.peg.1363.